De Novo Triacylglycerol Biosynthesis TG(18:1(11Z)/18:1(11Z)/24:1(15Z)) (SMP0074871, PW075887)

Organism: Bos taurus
Category: Metabolic

Summary:
A triglyceride (TG, triacylglycerol, TAG, or triacylglyceride) is an ester derived from glycerol and three fatty acids. Triglycerides are the main constituents of body fat in humans and other animals, as well as vegetable fat. They are also present in the blood to enable the bidirectional transference of adipose fat and blood glucose from the liver, and are a major component of human skin oils (Wikipedia). De novo biosynthesis of triglycerides is also known as the phosphatidic acid pathway, and it is mainly associated with the liver and adipose tissue. All membrane-localized enzymes are coloured dark green in the image. First, dihydroxyacetone phosphate (or glycerone phosphate) from glycolysis is used by the cytosolic enzyme glycerol-3-phosphate dehydrogenase [NAD(+)] to synthesize sn-glycerol 3-phosphate. Second, the mitochondrial outer membrane enzyme glycerol-3-phosphate acyltransferase esterifies an acyl-group to the sn-1 position of sn-glycerol 3-phosphate to form 1-acyl-sn-glycerol 3-phosphate (lysophosphatidic acid or LPA). The next three steps are localized to the endoplasmic reticulum membrane. The enzyme 1-acyl-sn-glycerol-3-phosphate acyltransferase converts LPA into phosphatidic acid (1,2-diacyl-sn-glycerol 3-phosphate) by esterifying an acyl-group to the sn-2 position of the glycerol backbone. Next, magnesium-dependent phosphatidate phosphatase catalyzes the conversion of phosphatidic acid into diacylglycerol. Last, the enzyme diacylglycerol O-acyltransferase synthesizes triacylglycerol from diacylglycerol and a fatty acyl-CoA.

Proteins:
Glycerol-3-phosphate dehydrogenase [NAD(+)], cytoplasmic (GPD1, Q5EA88); Dihydroxyacetone phosphate acyltransferase (GNPAT, A4IF87); Lipin 1 (LPIN1, E1BPE8); Diacylglycerol O-acyltransferase 1 (DGAT1, Q8MK44); 1-acyl-sn-glycerol-3-phosphate acyltransferase alpha (AGPAT1, Q95JH2)

Metabolites:
Coenzyme A; DG(18:1(11Z)/18:1(11Z)/0:0); Dihydroxyacetone phosphate; Glycerol 3-phosphate; Hydrogen Ion; LPA(18:1(11Z)/0:0); NAD; NADH; Nervonoyl-CoA; PA(18:1(11Z)/18:1(11Z)); Phosphate; TG(18:1(11Z)/18:1(11Z)/24:1(15Z)); Water; cis-Vaccenoyl-CoA

Reactions and transport:
1. NADH + Dihydroxyacetone phosphate + Hydrogen Ion => NAD + Glycerol 3-phosphate; enzyme: Glycerol-3-phosphate dehydrogenase [NAD(+)], cytoplasmic (GPD1)
2. Glycerol 3-phosphate + cis-Vaccenoyl-CoA => Coenzyme A + LPA(18:1(11Z)/0:0); enzyme: Dihydroxyacetone phosphate acyltransferase (GNPAT)
3. Transport: LPA(18:1(11Z)/0:0) [Mitochondrial Outer Membrane] => LPA(18:1(11Z)/0:0) [Endoplasmic Reticulum Membrane]
4. LPA(18:1(11Z)/0:0) + cis-Vaccenoyl-CoA => Coenzyme A + PA(18:1(11Z)/18:1(11Z)); enzyme: 1-acyl-sn-glycerol-3-phosphate acyltransferase alpha (AGPAT1)
5. Water + PA(18:1(11Z)/18:1(11Z)) => Phosphate + DG(18:1(11Z)/18:1(11Z)/0:0); enzyme: Lipin 1 (LPIN1)
6. Nervonoyl-CoA + DG(18:1(11Z)/18:1(11Z)/0:0) => Coenzyme A + TG(18:1(11Z)/18:1(11Z)/24:1(15Z)); enzyme: Diacylglycerol O-acyltransferase 1 (DGAT1)

Linked pathways:
Glycolysis via Dihydroxyacetone phosphate